Biosynthesis of nucleotide sugars - Bacillus cereus B4264
KEGG pathway bcb01250
Organism: Bacillus cereus B4264 (Prokaryotes > Bacteria > Bacilli > Bacillus)
The steps and any description are KEGG's general ones. This genome's genes are matched to them by orthology.
Class: Pathway map

UDP-MurNAc biosynthesis, Fru-6P => UDP-MurNAc (module M00995, complete in this genome)
1) D-Fructose 6-phosphate => D-Glucosamine 6-phosphate. L-Glutamine + D-Fructose 6-phosphate <=> L-Glutamate + D-Glucosamine 6-phosphate (R00768, EC 2.6.1.16). Catalysed by glutamine---fructose-6-phosphate transaminase (isomerizing): glmS (BCB4264_A0191).
2) D-Glucosamine 6-phosphate => alpha-D-Glucosamine 1-phosphate. alpha-D-Glucosamine 1-phosphate <=> D-Glucosamine 6-phosphate (R02060, EC 5.4.2.10). Catalysed by phosphoglucosamine mutase: glmM (BCB4264_A0189).
3) alpha-D-Glucosamine 1-phosphate => N-Acetyl-alpha-D-glucosamine 1-phosphate. Acetyl-CoA + alpha-D-Glucosamine 1-phosphate <=> CoA + N-Acetyl-alpha-D-glucosamine 1-phosphate (R05332, EC 2.3.1.157). Catalysed by bifunctional UDP-N-acetylglucosamine pyrophosphorylase / glucosamine-1-phosphate N-acetyltransferase: gcaD (BCB4264_A0054).
4) N-Acetyl-alpha-D-glucosamine 1-phosphate => UDP-N-acetyl-alpha-D-glucosamine. UTP + N-Acetyl-alpha-D-glucosamine 1-phosphate <=> Diphosphate + UDP-N-acetyl-alpha-D-glucosamine (R00416, EC 2.7.7.23). Catalysed by bifunctional UDP-N-acetylglucosamine pyrophosphorylase / glucosamine-1-phosphate N-acetyltransferase: gcaD.
5) UDP-N-acetyl-alpha-D-glucosamine => UDP-N-acetyl-3-(1-carboxyvinyl)-D-glucosamine. Phosphoenolpyruvate + UDP-N-acetyl-alpha-D-glucosamine <=> UDP-N-acetyl-3-(1-carboxyvinyl)-D-glucosamine + Orthophosphate (R00660, EC 2.5.1.7). Catalysed by UDP-N-acetylglucosamine 1-carboxyvinyltransferase: murA1 (BCB4264_A5408), murA2 (BCB4264_A5457).
6) UDP-N-acetyl-3-(1-carboxyvinyl)-D-glucosamine => UDP-N-acetylmuramate. UDP-N-acetylmuramate + NAD+ <=> UDP-N-acetyl-3-(1-carboxyvinyl)-D-glucosamine + NADH + H+ (R03191, EC 1.3.1.98). Catalysed by UDP-N-acetylmuramate dehydrogenase: murB1 (BCB4264_A4010), murB2 (BCB4264_A5216). Alternatively: UDP-N-acetylmuramate + NADP+ <=> UDP-N-acetyl-3-(1-carboxyvinyl)-D-glucosamine + NADPH + H+ (R03192, EC 1.3.1.98). Catalysed by UDP-N-acetylmuramate dehydrogenase: murB1, murB2.

dTDP-L-Rha biosynthesis, Glc-1P => dTDP-L-Rha (module M00793, complete in this genome)
1) D-Glucose 1-phosphate => dTDP-glucose. dTTP + D-Glucose 1-phosphate <=> Diphosphate + dTDP-glucose (R02328, EC 2.7.7.24). Catalysed by glucose-1-phosphate thymidylyltransferase: BCB4264_A1267.
2) dTDP-glucose => dTDP-4-oxo-6-deoxy-D-glucose. dTDP-glucose <=> dTDP-4-oxo-6-deoxy-D-glucose + H2O (R06513, EC 4.2.1.46). Catalysed by dTDP-glucose 4,6-dehydratase: rfbB (BCB4264_A1269).
3) dTDP-4-oxo-6-deoxy-D-glucose <=> dTDP-4-dehydro-beta-L-rhamnose (R06514, EC 5.1.3.13). Catalysed by dTDP-4-dehydrorhamnose 3,5-epimerase: rfbC (BCB4264_A1268).
4) dTDP-4-dehydro-beta-L-rhamnose => dTDP-L-rhamnose. dTDP-L-rhamnose + NADP+ <=> dTDP-4-dehydro-beta-L-rhamnose + NADPH + H+ (R02777, EC 1.1.1.133). Catalysed by dTDP-4-dehydrorhamnose reductase: rfbD (BCB4264_A1270).

UDP-Glc biosynthesis, Glc => UDP-Glc (module M00549, complete in this genome)
1) alpha-D-Glucose => alpha-D-Glucose 6-phosphate. ATP + alpha-D-Glucose <=> ADP + alpha-D-Glucose 6-phosphate (R01786, EC 2.7.1.2). Catalysed by glucokinase: glcK (BCB4264_A4377).
2) alpha-D-Glucose 6-phosphate => D-Glucose 1-phosphate. D-Glucose 1-phosphate <=> alpha-D-Glucose 6-phosphate (R00959, EC 5.4.2.2). Catalysed by phosphoglucomutase: BCB4264_A5051.
3) D-Glucose 1-phosphate => UDP-glucose. UTP + D-Glucose 1-phosphate <=> Diphosphate + UDP-glucose (R00289, EC 2.7.7.9). Catalysed by UTP--glucose-1-phosphate uridylyltransferase: gtaB (BCB4264_A5050).

UDP-QuiNAc biosynthesis, UDP-GlcNAc => UDP-QuiNAc (module M01009, complete in this genome)
1) UDP-N-acetyl-alpha-D-glucosamine => UDP-2-acetamido-4-dehydro-2,6-dideoxyglucose. UDP-N-acetyl-alpha-D-glucosamine <=> UDP-2-acetamido-4-dehydro-2,6-dideoxyglucose + H2O (R10266, EC 4.2.1.135). Catalysed by UDP-N-acetylglucosamine 4,6-dehydratase: BCB4264_A3851.
2) UDP-2-acetamido-4-dehydro-2,6-dideoxyglucose => UDP-2-acetamido-2,6-dideoxy-alpha-D-glucose. UDP-2-acetamido-4-dehydro-2,6-dideoxyglucose + NADPH + H+ <=> UDP-2-acetamido-2,6-dideoxy-alpha-D-glucose + NADP+ (R12556, EC 1.1.1.-). Catalysed by UDP-4-keto-6-deoxy-GlcNAc-4-reductase: BCB4264_A3850.

CDP-Abe biosynthesis, Glc-1P => CDP-Abe (module M01030, partly present)
1) D-Glucose 1-phosphate => CDP-glucose. CTP + D-Glucose 1-phosphate <=> Diphosphate + CDP-glucose (R00956, EC 2.7.7.33). Catalysed by glucose-1-phosphate cytidylyltransferase: rfbF (BCB4264_A3373), BCB4264_A3526.
2) CDP-glucose => CDP-4-dehydro-6-deoxy-D-glucose. CDP-glucose <=> CDP-4-dehydro-6-deoxy-D-glucose + H2O (R02426, EC 4.2.1.45). Catalysed by CDP-glucose 4,6-dehydratase: rfbG1 (BCB4264_A3374), rfbG2 (BCB4264_A3529).
3) CDP-4-dehydro-6-deoxy-D-glucose => CDP-4-dehydro-3,6-dideoxy-D-glucose. Reaction R03391 or R03392. No gene is listed for this step.
4) CDP-4-dehydro-3,6-dideoxy-D-glucose => CDP-abequose. Reaction R08711. No gene is listed for this step.

UDP-Xyl/L-Ara biosynthesis, UDP-Glc => UDP-Xyl => UDP-L-Ala (module M00997, partly present)
1) UDP-glucose => UDP-glucuronate. UDP-glucose + H2O + 2 NAD+ <=> UDP-glucuronate + 2 NADH + 2 H+ (R00286, EC 1.1.1.22). Catalysed by UDPglucose 6-dehydrogenase: ugd (BCB4264_A5321).
2) UDP-glucuronate => UDP-D-xylose. UDP-glucuronate <=> UDP-D-xylose + CO2 (R01384, EC 4.1.1.35). Catalysed by UDP-glucuronate decarboxylase: BCB4264_A3376.
3) UDP-D-xylose <=> UDP-L-arabinose. Reaction R01473. No gene is listed for this step.

GDP-Man biosynthesis, Man => GDP-Man (module M01015, partly present)
1) D-Mannose => D-Mannose 6-phosphate. Reaction R01326. No gene is listed for this step.
2) D-Mannose 6-phosphate <=> D-Mannose 1-phosphate (R01818, EC 5.4.2.8). Catalysed by mannose-1-phosphate guanylyltransferase / phosphomannomutase: BCB4264_A4381.
3) D-Mannose 1-phosphate => GDP-mannose. GTP + D-Mannose 1-phosphate <=> Diphosphate + GDP-mannose (R00885, EC 2.7.7.13). Catalysed by mannose-1-phosphate guanylyltransferase / phosphomannomutase: BCB4264_A4381.

Further reactions
- UDP-N-acetyl-alpha-D-glucosamine => UDP-2-acetamido-2,6-dideoxy-beta-L-arabino-hexos-4-ulose. UDP-N-acetyl-alpha-D-glucosamine <=> UDP-2-acetamido-2,6-dideoxy-beta-L-arabino-hexos-4-ulose + H2O (R09697, EC 4.2.1.115). Catalysed by UDP-N-acetylglucosamine 4,6-dehydratase: BCB4264_A3851.
- UDP-N-acetyl-alpha-D-glucosamine => UDP-N-acetyl-2-amino-2-deoxy-D-glucuronate. UDP-N-acetyl-alpha-D-glucosamine + 2 NAD+ + H2O <=> UDP-N-acetyl-2-amino-2-deoxy-D-glucuronate + 2 NADH + 2 H+ (R00421, EC 1.1.1.136). Catalysed by UDP-N-acetyl-D-glucosamine dehydrogenase: BCB4264_A0509.
- 1,6-Anhydro-N-acetyl-beta-muramate => N-Acetylmuramic acid 6-phosphate. ATP + 1,6-Anhydro-N-acetyl-beta-muramate + H2O <=> ADP + N-Acetylmuramic acid 6-phosphate (R12755, EC 2.7.1.170). Catalysed by anhydro-N-acetylmuramic acid kinase: BCB4264_A2420.
- UDP-N-acetyl-alpha-D-glucosamine <=> UDP-N-acetyl-D-mannosamine (R00420, EC 5.1.3.14). Catalysed by UDP-N-acetylglucosamine 2-epimerase (non-hydrolysing): BCB4264_A5320.
- UDP-glucose <=> UDP-alpha-D-galactose (R00291, EC 5.1.3.2). Catalysed by UDP-glucose 4-epimerase: BCB4264_A0323, BCB4264_A0510, galE1 (BCB4264_A5388), galE2 (BCB4264_A5574).
- D-Glucose 1-phosphate => ADP-glucose. ATP + D-Glucose 1-phosphate <=> Diphosphate + ADP-glucose (R00948, EC 2.7.7.27). Catalysed by glucose-1-phosphate adenylyltransferase: glgD (BCB4264_A4997), glgC (BCB4264_A4998).
- alpha-D-Glucose 6-phosphate <=> D-Fructose 6-phosphate (R13199, EC 5.3.1.9). Catalysed by glucose-6-phosphate isomerase: pgi (BCB4264_A5030).
- D-Fructose => D-Fructose 6-phosphate. ATP + D-Fructose <=> ADP + D-Fructose 6-phosphate (R00760, EC 2.7.1.4). Catalysed by fructokinase: scrK (BCB4264_A0808).

Modules complete in this genome
- UDP-Glc biosynthesis, Glc => UDP-Glc (M00549)
- dTDP-L-Rha biosynthesis, Glc-1P => dTDP-L-Rha (M00793)
- UDP-GlcNAc biosynthesis, prokaryotes, Fru-6P => UDP-GlcNAc (M00909)
- UDP-MurNAc biosynthesis, Fru-6P => UDP-MurNAc (M00995)
- UDP-QuiNAc biosynthesis, UDP-GlcNAc => UDP-QuiNAc (M01009)
- UDP-XylNAc biosynthesis, UDP-GlcNAc => UDP-XylNAc (M01005)
